Propanoate metabolism in Limosilactobacillus fermentum
Subsystem of Lactobacillus fermentum strain BFE 6620 (Tjmoutinho/Lactobacillus), a genome-scale metabolic model of Limosilactobacillus fermentum. It holds 9 reactions and 11 genes.
The model file names no subsystems; reactions are grouped by the subsystem or pathway that their identifiers have in BiGG, VMH, KEGG or MetaCyc, so a group may be only a fragment of its pathway.

1. (S)-2-Methyl-3-oxopropanoyl-CoA:pyruvate carboxyltransferase, EC 2.1.3.1
   Pyruvate + D-methylmalonyl-CoA ⇌ Oxaloacetate + Propionyl-CoA  (cytosol)
   Genes: 1613_._137_._peg_._1601

2. Malonyl-CoA:pyruvate carboxytransferase, EC 2.1.3.1
   Pyruvate + Malonyl-CoA ⇌ Acetyl-CoA + Oxaloacetate  (cytosol)
   Genes: 1613_._137_._peg_._1601

3. propanoyl-CoA:phosphate propanoyltransferase, EC 2.3.1.-, 2.3.1.222, 2.3.1.8
   Phosphate + Propionyl-CoA ⇌ CoA + Propionyl phosphate  (cytosol)
   Genes: 1613_._137_._peg_._302

4. ATP:propanoate phosphotransferase, EC 2.7.2.1, 2.7.2.15
   ATP + Propionate ⇌ ADP + Propionyl phosphate  (cytosol)
   Genes: 1613_._137_._peg_._1855

5. 3-oxopropanoate:NADP+ oxidoreductase (CoA-malonylating), EC 1.2.1.-, 1.2.1.18, 1.2.1.75
   NADP + CoA + 3-Oxopropanoate ⇌ NADPH + H+ + Malonyl-CoA  (cytosol)
   Genes: 1613_._137_._peg_._518

6. (S)-Methylmalonyl-CoA hydrolase, EC 3.1.2.17
   H2O + D-methylmalonyl-CoA ⇌ CoA + H+ + Methylmalonate  (cytosol)
   Genes: 1613_._137_._peg_._1901

7. Propane-1,3-diol:NAD+ 1-oxidoreductase, EC 1.1.1.1, 1.1.1.202
   NADH + H+ + Propanal ⇌ NAD + Optal  (cytosol)
   Genes: 1613_._137_._peg_._1208

8. 2-Hydroxybutyrate:NAD+ oxidoreductase, EC 1.1.1.27
   NAD + 2-Hydroxybutyrate ⇌ NADH + H+ + 2-Oxobutyrate  (cytosol)
   Genes: 1613_._137_._peg_._108 or 1613_._137_._peg_._1312 or 1613_._137_._peg_._1778 or 1613_._137_._peg_._1889 or 1613_._137_._peg_._27

9. propanoyl-CoA:formate C-propanoyltransferase, EC 2.3.1.-, 2.3.1.54
   CoA + 2-Oxobutyrate → Formate + Propionyl-CoA  (cytosol)

Genes: 1613_._137_._peg_._1601, 1613_._137_._peg_._518, 1613_._137_._peg_._302, 1613_._137_._peg_._1855, 1613_._137_._peg_._1901, 1613_._137_._peg_._1208, 1613_._137_._peg_._108, 1613_._137_._peg_._1312, 1613_._137_._peg_._1778, 1613_._137_._peg_._1889, 1613_._137_._peg_._27